One subsystem of AGORA 1.03 Clostridium perfringens ATCC 13124, a genome-scale metabolic model of Clostridium perfringens ATCC 13124: 15 reactions and 18 genes.

1. Deoxyribokinase, EC 2.7.1.15
   ATP + 2-deoxy-D-ribose → 2-deoxy-D-ribose 5-phosphate(2-) + ADP + H+  (cytosol)
   Genes: g.203.peg.360

2. 2-Deoxy-D-ribose-5-phosphate acetaldehyde-lyase
   2-deoxy-D-ribose 5-phosphate(2-) ⇌ acetaldehyde + Glyceraldehyde 3-phosphate  (cytosol)
   Genes: g.203.peg.1921

3. 2-dehydro-3-deoxy-D-gluconate-6-phosphate
   2-Dehydro-3-deoxy-D-gluconate 6-phosphate ⇌ Glyceraldehyde 3-phosphate + pyruvate  (cytosol)
   Genes: 195103.9.peg.375

4. Transaldolase, EC 2.2.1.2
   Glyceraldehyde 3-phosphate + Sedoheptulose 7-phosphate ⇌ D-Erythrose 4-phosphate + D-Fructose 6-phosphate  (cytosol)
   Genes: 195103.9.peg.656

5. Sedoheptulose 1,7-bisphosphate D-glyceraldehyde-3-phosphate-lyase, EC 4.1.2, 4.1.2.13
   Sedoheptulose 1,7-bisphosphate ⇌ Dihydroxyacetone phosphate + D-Erythrose 4-phosphate  (cytosol)
   Genes: g.203.peg.716

6. Transketolase, EC 2.2.1.1
   D-Erythrose 4-phosphate + D-xylulose 5-phosphate(2-) ⇌ D-Fructose 6-phosphate + Glyceraldehyde 3-phosphate  (cytosol)
   Genes: 195103.9.peg.273 or 195103.9.peg.274

7. Transketolase, EC 2.2.1.1
   alpha-D-Ribose 5-phosphate + D-xylulose 5-phosphate(2-) ⇌ Glyceraldehyde 3-phosphate + Sedoheptulose 7-phosphate  (cytosol)
   Genes: 195103.9.peg.273 or 195103.9.peg.274

8. ATPSedoheptulose 7-phosphate 1-phosphotransferase, EC 2.7.1, 2.7.1.11
   ATP + Sedoheptulose 7-phosphate → ADP + H+ + Sedoheptulose 1,7-bisphosphate  (cytosol)
   Genes: (g.203.peg.2010 or g.203.peg.270) or g.203.peg.2480

9. 2-Deoxy-D-Ribose 1-Phosphate 1, 5-Phosphomutase Ec:5.4.2.7
   2-Deoxy-D-ribose 1-phosphate ⇌ 2-deoxy-D-ribose 5-phosphate(2-)  (cytosol)
   Genes: g.203.peg.2772

10. Phosphopentomutase, EC 5.4.2, 5.4.2.2, 5.4.2.7
   alpha-D-Ribose 1-phosphate ⇌ alpha-D-Ribose 5-phosphate  (cytosol)
   Genes: g.203.peg.2772

11. Phosphoribosylpyrophosphate Synthetase, EC 2.7.6.1
   ATP + alpha-D-Ribose 5-phosphate ⇌ AMP + H+ + 5-Phospho-alpha-D-ribose 1-diphosphate  (cytosol)
   Genes: g.203.peg.11 or g.203.peg.1979

12. Ribose-5-Phosphate Isomerase, EC 5.3.1.6
   alpha-D-Ribose 5-phosphate ⇌ D-ribulose 5-phosphate(2-)  (cytosol)
   Genes: 195103.9.peg.2389

13. Ribulose 5-Phosphate 3-Epimerase, EC 5.1.3.1
   D-ribulose 5-phosphate(2-) ⇌ D-xylulose 5-phosphate(2-)  (cytosol)
   Genes: g.203.peg.1157 or (g.203.peg.2702 or g.203.peg.2765)

14. Ribokinase, EC 2.7.1.15
   ATP + D-ribose → ADP + H+ + alpha-D-Ribose 5-phosphate  (cytosol)
   Genes: g.203.peg.360

15. D-Ribulokinase
   ATP + D-ribulose → ADP + H+ + D-ribulose 5-phosphate(2-)  (cytosol)
   Genes: g.203.peg.717

Genes: g.203.peg.360, g.203.peg.1921, 195103.9.peg.375, g.203.peg.716, g.203.peg.2010, g.203.peg.270, g.203.peg.2480, g.203.peg.2772, g.203.peg.11, g.203.peg.1979, g.203.peg.717, g.203.peg.1157, g.203.peg.2702, g.203.peg.2765, 195103.9.peg.2389, 195103.9.peg.656, 195103.9.peg.273, 195103.9.peg.274

Subsystem: Pentose phosphate pathway